Cell wall biosynthesis in Cutibacterium acnes HL046PA1
Subsystem of AGORA2 Cutibacterium acnes HL046PA1, a genome-scale metabolic model of Cutibacterium acnes HL046PA1, version 2.01. It holds 52 reactions and 27 genes.

1. dTDP-4-amino-4,6-dideoxy-D-glucose ammonia-lyase(dTDP-3-oxo-4,6-dideoxy-D-glucose-forming) (ADDGAL)
   dTDP-4-amino-4,6-dideoxy-D-galactose ⇌ dTDP-3-oxo-4,6-dideoxy-D-glucose + Ammonium  (cytosol)
   Genes: HMPREF9592_RS12360

2. R07384 (CDPEAS)
   CMP + 2 H+ + Plasmenylethanolamine ⇌ 1-Alkenyl-2-acylglycerol + CDP-ethanolamine(1-)  (cytosol)
   Genes: WP_002520392.1 or HMPREF9592_RS03000

3. CDP-glycerol polyglycerophosphate glycerophosphotransferase (CDPGLYCGPT)
   N-Acetyl-beta-D-mannosaminyl-1,4-N-acetyl-D- glucosaminyldiphosphoundecaprenol + 45 CDPglycerol ⇌ 45 CMP + 45 H+ + Prenol-45n teichoic acid  (cytosol)

4. D-alanine-polyphosphoribitol ligase (ALAPGPL)
   45 D-alanine + 45 ATP + Prenol-45n teichoic acid → 45 AMP + 45 H2O + 45 Diphosphate + Prenol-45n teichoic acid-alanine substituted  (cytosol)

5. Teichoic acid D-alanine substituted export (TECAAE)
   Peptidoglycan polymer (n-1 subunits) + Prenol-45n teichoic acid-alanine substituted ⇌ glycerol teichoic acid (n=45), linked, D-ala substituted + Undecaprenyl phosphate  (cytosol)

6. UDP-N-acetylglucosamine:undecaprenylphosphate N-acetylglucosamine -1-phosphate transferase (ACGAMT), EC 2.7.8.33
   UDP-N-acetyl-alpha-D-glucosamine(2-) + Undecaprenyl phosphate → UMP + Undecaprenyl diphospho N-acetyl-glucosamine  (cytosol)
   Genes: HMPREF9592_RS05340

7. Minor teichoic acid synthesis (n=30) (TECA4S)
   H2O + 30 UDP-N-acetyl-D-galactosamine(2-) + 30 UDPglucose ⇌ minor teichoic acid (acetylgalactosamine glucose phosphate, n=30) + 30 UDP + 30 UMP  (cytosol)

8. phospho-N-acetylmuramoyl-pentapeptide-transferase (gamma-glutamate) (PAPPT2), EC 2.7.8.13
   UDP-N-acetylmuramoyl-L-alanyl-gamma-D-glutamyl-L-lysyl-D-alanyl-D-alanine + Undecaprenyl phosphate → Undecaprenyl-diphospho-N-acetylmuramoyl-L-alanyl-gamma-D-glutamyl-L-lysyl-D-alanyl-D-alanine + UMP  (cytosol)
   Genes: WP_002520392.1 or HMPREF9592_RS03000

9. UDP-N-acetylglucosamine-N-acetylmuramyl-(pentapeptide)pyrophosphoryl-undecaprenol N-acetylglucosamine transferase (UAGPT2), EC 2.4.1.227
   Undecaprenyl-diphospho-N-acetylmuramoyl-L-alanyl-gamma-D-glutamyl-L-lysyl-D-alanyl-D-alanine + UDP-N-acetyl-alpha-D-glucosamine(2-) → H+ + Undecaprenyl-diphospho-N-acetylmuramoyl-(N-acetylglucosamine)-L-alanyl-gamma-D-glutamyl-L-lysyl-D-alanyl-D-alanine + UDP  (cytosol)
   Genes: (HMPREF9592_RS03015 or WP_002515244.1) or WP_002524973.1

10. glutamine synthetase (uaaGgla) (GLNSP2), EC 6.3.1.2
   ATP + Ammonium + Undecaprenyl-diphospho-N-acetylmuramoyl-(N-acetylglucosamine)-L-alanyl-gamma-D-glutamyl-L-lysyl-D-alanyl-D-alanine → ADP + H+ + phosphate + Undecaprenyl-diphospho-N-acetylmuramoyl-(N-acetylglucosamine)-L-alanyl-D-isoglutaminyl-L-lysyl-D-alanyl-D-alanine  (cytosol)
   Genes: HMPREF9592_RS02605 or HMPREF9592_RS02570

11. phospho-N-acetylmuramoyl-pentapeptide-transferase (meso-2,6-diaminopimelate) (PAPPT3), EC 2.7.8.13
   Undecaprenyl phosphate + UDP-N-acetylmuramoyl-L-alanyl-D-glutamyl-meso-2,6-diaminopimeloyl-D-alanyl-D-alanine → Undecaprenyl-diphospho-N-acetylmuramoyl-L-alanyl-D-glutamyl-meso-2,6-diaminopimeloyl-D-alanyl-D-alanine + UMP  (cytosol)
   Genes: WP_002520392.1 or HMPREF9592_RS03000

12. UDP-N-acetylglucosamine-N-acetylmuramyl-(pentapeptide)pyrophosphoryl-undecaprenol N-acetylglucosamine transferase (UAGPT3), EC 2.4.1.227
   UDP-N-acetyl-alpha-D-glucosamine(2-) + Undecaprenyl-diphospho-N-acetylmuramoyl-L-alanyl-D-glutamyl-meso-2,6-diaminopimeloyl-D-alanyl-D-alanine → H+ + Undecaprenyl-diphospho-N-acetylmuramoyl-(N-acetylglucosamine)-L-ala-D-glu-meso-2,6-diaminopimeloyl-D-ala-D-ala + UDP  (cytosol)
   Genes: (WP_002515244.1 or HMPREF9592_RS03015) or WP_002524973.1

13. glutamine synthetase (uaagmda) (GLNSP3), EC 6.3.1.2
   ATP + Ammonium + Undecaprenyl-diphospho-N-acetylmuramoyl-(N-acetylglucosamine)-L-ala-D-glu-meso-2,6-diaminopimeloyl-D-ala-D-ala → ADP + H+ + phosphate + Undecaprenyl-diphospho-N-acetylmuramoyl-(N-acetylglucosamine)-L-alanyl-D-glutaminyl-meso-2,6-diaminopimeloyl-D-alanyl-D-alanine  (cytosol)
   Genes: HMPREF9592_RS02570 or HMPREF9592_RS02605

14. Peptidoglycan subunit synthesis (PEPGLY)
   Peptidoglycan polymer (n-1 subunits) + H+ + Undecaprenyl-diphospho-N-acetylmuramoyl-(N-acetylglucosamine)-L-ala-D-glu-meso-2,6-diaminopimeloyl-D-ala-D-ala → Peptidoglycan polymer (n subunits) + CO2 + Undecaprenyl diphosphate  (cytosol)
   Genes: HMPREF9592_RS08040 or HMPREF9592_RS09165

15. undecaprenyl-diphosphatase (UDCPDP), EC 3.6.1.27
   H2O + Undecaprenyl diphosphate → H+ + phosphate + Undecaprenyl phosphate  (cytosol)
   Genes: WP_002516473.1 or HMPREF9592_RS10835

16. Teichoic acid glucose substituted export (TECAGE)
   Peptidoglycan polymer (n-1 subunits) + Prenol-45n teichoic acid-glucose substituted ⇌ glycerol teichoic acid (n=45), linked, glucose substituted + Undecaprenyl phosphate  (cytosol)

17. Teichoic acid unsubstituted export (TECAUE)
   Peptidoglycan polymer (n-1 subunits) + Prenol-45n teichoic acid ⇌ glycerol teichoic acid (n=45), linked, unsubstituted + Undecaprenyl phosphate  (cytosol)

18. Polyglycerol-phosphate alpha-glucosyltransferase (PGPGT)
   Prenol-45n teichoic acid + 45 UDPglucose ⇌ 45 H+ + Prenol-45n teichoic acid-glucose substituted + 45 UDP  (cytosol)

19. Ethanolamine ammonia-lyase (ETHAAL), EC 4.3.1.7
   Ethanolamine → Acetaldehyde + Ammonium  (cytosol)
   Genes: WP_002524426.1 or HMPREF9592_RS09865

20. glucosamine-1-phosphate N-acetyltransferase (G1PACT), EC 2.3.1.157
   Acetyl-CoA + D-Glucosamine 1-phosphate → N-Acetyl-D-glucosamine 1-phosphate + CoA + H+  (cytosol)
   Genes: 765094.3.1058_5_4.peg or 765094.3.1595_5_4.peg

21. glutamine synthetase (uaaAgld) (GLNSP1), EC 6.3.1.2
   ATP + Ammonium + Undecaprenyl-diphospho-N-acetylmuramoyl-(N-acetylglucosamine)-L-alanyl-D-glutamyl-L-lysyl-D-alanyl-D-alanine → ADP + H+ + phosphate + Undecaprenyl-diphospho-N-acetylmuramoyl-(N-acetylglucosamine)-L-alanyl-D-glutaminyl-L-lysyl-D-alanyl-D-alanine  (cytosol)
   Genes: HMPREF9592_RS02570 or HMPREF9592_RS02605

22. isoheptadecanoyl-UDP-glucosyltransferase (monoglucosyl) (IHDUDPMG)
   1,2-Diisoheptadecanoyl-sn-glycerol + UDPglucose ⇌ H+ + Monoglucosyl-1,2 diisoheptadecanoylglycerol + UDP  (cytosol)

23. isoheptadecanoyl-UDP-glucosyltransferase (diglucosyl) (IHDUDPG)
   Monoglucosyl-1,2 diisoheptadecanoylglycerol + UDPglucose ⇌ Diglucosyl-1,2 diisoheptadecanoylglycerol + H+ + UDP  (cytosol)

24. isoheptadecanoyl-lipoteichoic acid synthesis (n=24), linked, unsubstituted (TECA1SI17), EC 2.7.8.12
   24 CDPglycerol + Diglucosyl-1,2 diisoheptadecanoylglycerol ⇌ 24 CMP + 24 H+ + Isoheptadecanoyllipoteichoic acid (n=24), linked, unsubstituted  (cytosol)

25. Isoheptadecanoyl-lipoteichoic acid synthesis n=24 linked glucose substituted (TECA2SI17)
   Isoheptadecanoyllipoteichoic acid (n=24), linked, unsubstituted + 24 UDPglucose ⇌ 24 H+ + Isoheptadecanoyllipoteichoic acid (n=24), linked, glucose substituted + 24 UDP  (cytosol)

26. Isoheptadecanoyl-lipoteichoic acid synthesis n=24 unlinked D-alanine substituted (TECA3SI17)
   24 D-alanine + 24 ATP + Isoheptadecanoyllipoteichoic acid (n=24), linked, unsubstituted → 24 AMP + 24 H2O + Isoheptadecanoyllipoteichoic acid (n=24), linked, D-alanine substituted + 24 Diphosphate  (cytosol)

27. isoheptadecanoyl-lipoteichoic acid synthesis (n=24), linked, N-acetylglucosamine substituted (TECA5SI17), EC 2.7.8.-
   Isoheptadecanoyllipoteichoic acid (n=24), linked, unsubstituted + 24 UDP-N-acetyl-alpha-D-glucosamine(2-) ⇌ 24 H+ + Isoheptadecanoyllipoteichoic acid (n=24), linked, N-acetyl-D-glucosamine + 24 UDP  (cytosol)
   Genes: HMPREF9592_RS05340

28. phosphoglucosamine mutase (PGAMT), EC 5.4.2.10
   D-Glucosamine 1-phosphate ⇌ D-Glucosamine 6-phosphate  (cytosol)
   Genes: 765094.3.2080_3.peg

29. Stearoyl-UDP-glucosyltransferase monoglucosyl (SUDPMGT)
   1,2-Diacyl-sn-glycerol (dioctadecanoyl, n-C18:0) + UDPglucose → H+ + Monoglucosyl-1,2 distearoylglycerol + UDP  (cytosol)

30. Stearoyl-UDP-glucosyltransferase diglucosyl (SUDPDGT)
   Monoglucosyl-1,2 distearoylglycerol + UDPglucose → Diglucosyl-1,2 distearoylglycerol + H+ + UDP  (cytosol)

31. stearoyl-lipoteichoic acid synthesis (n=24), linked, unsubstituted (TECA1S180), EC 2.7.8.12
   24 CDPglycerol + Diglucosyl-1,2 distearoylglycerol ⇌ 24 CMP + 24 H+ + Stearoyllipoteichoic acid (n=24), linked, unsubstituted  (cytosol)

32. Stearoyl-lipoteichoic acsd synthesis n=24 linked glucose substituted (TECA2S180)
   Stearoyllipoteichoic acid (n=24), linked, unsubstituted + 24 UDPglucose ⇌ 24 H+ + Stearoyllipoteichoic acid (n=24), linked, glucose substituted + 24 UDP  (cytosol)

33. Stearoyl-lipoteichoic acid synthesis n=24 unlinked D-alanine substituted (TECA3S180)
   24 D-alanine + 24 ATP + Stearoyllipoteichoic acid (n=24), linked, unsubstituted → 24 AMP + 24 H2O + 24 Diphosphate + Stearoyllipoteichoic acid (n=24), linked, D-alanine substituted  (cytosol)

34. stearoyl-lipoteichoic acid synthesis (n=24), linked, N-acetylglucosamine substituted (TECA5S180), EC 2.7.8.-
   Stearoyllipoteichoic acid (n=24), linked, unsubstituted + 24 UDP-N-acetyl-alpha-D-glucosamine(2-) ⇌ 24 H+ + Stearoyllipoteichoic acid (n=24), linked, N-acetyl-D-glucosamine + 24 UDP  (cytosol)
   Genes: HMPREF9592_RS05340

35. anteisoheptadecanoyl-lipoteichoic acid synthesis (n=24), linked, unsubstituted (TECA1SAI17), EC 2.7.8.12
   24 CDPglycerol + Diglucosyl-1,2 dianteisoheptadecanoylglycerol ⇌ Anteisoheptadecanoyllipoteichoic acid (n=24), linked, unsubstituted + 24 CMP + 24 H+  (cytosol)

36. Anteisoheptadecanoyl-lipoteichoic acid synthesis n=24 linked glucose substituted (TECA2SAI17)
   Anteisoheptadecanoyllipoteichoic acid (n=24), linked, unsubstituted + 24 UDPglucose ⇌ Anteisoheptadecanoyllipoteichoic acid (n=24), linked, glucose substituted + 24 H+ + 24 UDP  (cytosol)

37. Anteisoheptadecanoyl-lipoteichoic acid synthesis n=24 unlinked D-alanine substituted (TECA3SAI17)
   Anteisoheptadecanoyllipoteichoic acid (n=24), linked, unsubstituted + 24 D-alanine + 24 ATP → Anteisoheptadecanoyllipoteichoic acid (n=24), linked, D-alanine substituted + 24 AMP + 24 H2O + 24 Diphosphate  (cytosol)

38. anteisoheptadecanoyl-lipoteichoic acid synthesis (n=24), linked, N-acetylglucosamine substituted (TECA5SAI17), EC 2.7.8.-
   Anteisoheptadecanoyllipoteichoic acid (n=24), linked, unsubstituted + 24 UDP-N-acetyl-alpha-D-glucosamine(2-) ⇌ Anteisoheptadecanoyllipoteichoic acid (n=24), linked, N-acetyl-D-glucosamine + 24 H+ + 24 UDP  (cytosol)
   Genes: HMPREF9592_RS05340

39. myristoyl-lipoteichoic acid synthesis (n=24), linked, N-acetylglucosamine substituted (TECA5S140), EC 2.7.8.-
   Myristoyllipoteichoic acid (n=24), linked, unsubstituted + 24 UDP-N-acetyl-alpha-D-glucosamine(2-) ⇌ 24 H+ + Myristoyllipoteichoic acid (n=24), linked, N-acetyl-D-glucosamine + 24 UDP  (cytosol)
   Genes: HMPREF9592_RS05340

40. palmitoyl-lipoteichoic acid synthesis (n=24), linked, N-acetylglucosamine substituted (TECA5S160), EC 2.7.8.-
   Palmitoyllipoteichoic acid (n=24), linked, unsubstituted + 24 UDP-N-acetyl-alpha-D-glucosamine(2-) ⇌ 24 H+ + Palmitoyllipoteichoic acid (n=24), linked, N-acetyl-D-glucosamine + 24 UDP  (cytosol)
   Genes: HMPREF9592_RS05340

41. anteisopentadecanoyl-lipoteichoic acid synthesis (n=24), linked, N-acetylglucosamine substituted (TECA5SAI15), EC 2.7.8.-
   Anteisopentadecanoyllipoteichoic acid (n=24), linked, unsubstituted + 24 UDP-N-acetyl-alpha-D-glucosamine(2-) ⇌ Anteisopentadecanoyllipoteichoic acid (n=24), linked, N-acetyl-D-glucosamine + 24 H+ + 24 UDP  (cytosol)
   Genes: HMPREF9592_RS05340

42. isotetradecanoyl-lipoteichoic acid synthesis (n=24), linked, N-acetylglucosamine substituted (TECA5SI14), EC 2.7.8.-
   Isotetradecanoyllipoteichoic acid (n=24), linked, unsubstituted + 24 UDP-N-acetyl-alpha-D-glucosamine(2-) ⇌ 24 H+ + Isotetradecanoyllipoteichoic acid (n=24), linked, N-acetyl-D-glucosamine + 24 UDP  (cytosol)
   Genes: HMPREF9592_RS05340

43. isopentadecanoyl-lipoteichoic acid synthesis (n=24), linked, N-acetylglucosamine substituted (TECA5SI15), EC 2.7.8.-
   Isopentadecanoyllipoteichoic acid (n=24), linked, unsubstituted + 24 UDP-N-acetyl-alpha-D-glucosamine(2-) ⇌ 24 H+ + Isopentadecanoyllipoteichoic acid (n=24), linked, N-acetyl-D-glucosamine + 24 UDP  (cytosol)
   Genes: HMPREF9592_RS05340

44. isohexadecanoyl-lipoteichoic acid synthesis (n=24), linked, N-acetylglucosamine substituted (TECA5SI16), EC 2.7.8.-
   Isohexadecanoyllipoteichoic acid (n=24), linked, unsubstituted + 24 UDP-N-acetyl-alpha-D-glucosamine(2-) ⇌ 24 H+ + Isohexadecanoyllipoteichoic acid (n=24), linked, N-acetyl-D-glucosamine + 24 UDP  (cytosol)
   Genes: HMPREF9592_RS05340

45. UDP-N-acetylenolpyruvoylglucosamine reductase (UAPGR), EC 1.1.1.158
   H+ + NADPH + UDP-N-acetyl-3-O-(1-carboxyvinyl)-D-glucosamine → NADP+ + UDP-N-acetylmuramate  (cytosol)
   Genes: HMPREF9592_RS01160 or WP_002516000.1

46. UDP-N-acetylmuramoyl-L-alanine synthetase (UAMAS), EC 6.3.2.8
   L-alanine + ATP + UDP-N-acetylmuramate → ADP + H+ + phosphate + UDP-N-acetylmuramoyl-L-alanine  (cytosol)
   Genes: HMPREF9592_RS03020 or WP_002515672.1

47. UDP-N-acetylmuramoyl-L-alanyl-D-glutamate synthetase (UAMAGS), EC 6.3.2.9
   ATP + D-Glutamate + UDP-N-acetylmuramoyl-L-alanine → ADP + H+ + phosphate + UDP-N-acetylmuramoyl-L-alanyl-D-glutamate  (cytosol)
   Genes: HMPREF9592_RS03005

48. UDP-N-acetylmuramoyl-L-alanyl-D-glutamate:L-lysine ligase (AMAGLL)
   ATP + L-lysine + UDP-N-acetylmuramoyl-L-alanyl-D-glutamate ⇌ ADP + H+ + phosphate + UDP-N-acetylmuramoyl-L-alanyl-alpha-D-glutamyl-L-lysine  (cytosol)
   Genes: HMPREF9592_RS06355 or WP_002517401.1

49. UDP-N-acetylmuramoyl-L-alanyl-D-glutamyl-meso-2,6-diaminopimelate synthetase (UAAGDS), EC 6.3.2.13
   meso-2,6-Diaminoheptanedioate + ATP + UDP-N-acetylmuramoyl-L-alanyl-D-glutamate → ADP + H+ + phosphate + UDP-N-acetylmuramoyl-L-alanyl-D-gamma-glutamyl-meso-2,6-diaminopimelate  (cytosol)
   Genes: HMPREF9592_RS02990

50. UDP-N-acetylmuramoyl-L-alanyl-D-glutamyl-meso-2,6-diaminopimeloyl-D-alanyl-D-alanine synthetase (UGMDDS), EC 6.3.2.15
   D-Alanyl-D-alanine + ATP + UDP-N-acetylmuramoyl-L-alanyl-D-gamma-glutamyl-meso-2,6-diaminopimelate → ADP + H+ + phosphate + UDP-N-acetylmuramoyl-L-alanyl-D-glutamyl-meso-2,6-diaminopimeloyl-D-alanyl-D-alanine  (cytosol)

51. Undecaprenyl diphosphate synthase (UDCPDPS), EC 2.5.1.31
   Farnesyl diphosphate + 8 Isopentenyl diphosphate → 8 Diphosphate + Undecaprenyl diphosphate  (cytosol)

52. URFGTT, EC 2.1.1.-
   2-Octaprenyl-6-methoxy-1,4-benzoquinone + S-Adenosyl-L-methionine → 2-Octaprenyl-3-methyl-6-methoxy-1,4-benzoquinone + S-Adenosyl-L-homocysteine + H+  (cytosol)
   Genes: 765094.3.150_13.peg